One subsystem of L_lactis_310 (DriesClose/Validation-PaRMMoSaHN), a genome-scale metabolic model of an organism or community that the file does not name: 25 reactions and 5 genes.

1. Succinyl-CoA:acetyl-CoA C-acyltransferase, EC 2.3.1.9, 2.3.1.16
   CoA + 3-Oxoadipyl-CoA → Acetyl-CoA + Succinyl-CoA  (cytosol)
   Genes: MAHDIM_08525 or MAHDIM_10125

2. acetyl-CoA:propanoyl-CoA 2-C-acetyltransferase, EC 2.3.1.9, 2.3.1.16
   Acetyl-CoA + Propionyl-CoA ⇌ CoA + 2-Methylacetoacetyl-CoA  (cytosol)
   Genes: MAHDIM_08525 or MAHDIM_10125

3. butanoyl-CoA:acetyl-CoA C-butanoyltransferase, EC 2.3.1.9, 2.3.1.16
   Acetyl-CoA + Butyryl-CoA ⇌ CoA + 3-Oxohexanoyl-CoA  (cytosol)
   Genes: MAHDIM_08525 or MAHDIM_10125

4. Octanoyl-CoA:acetyl-CoA C-acyltransferase, EC 2.3.1.9, 2.3.1.16
   Acetyl-CoA + Octanoyl-CoA ⇌ CoA + 3-Oxodecanoyl-CoA  (cytosol)
   Genes: MAHDIM_08525 or MAHDIM_10125

5. myristoyl-CoA:acetylCoA C-myristoyltransferase, EC 2.3.1.9, 2.3.1.16
   Acetyl-CoA + Myristoyl-CoA ⇌ CoA + 3-Oxopalmitoyl-CoA  (cytosol)
   Genes: MAHDIM_08525 or MAHDIM_10125

6. Decanoyl-CoA:acetyl-CoA C-acyltransferase, EC 2.3.1.9, 2.3.1.16
   Acetyl-CoA + Decanoyl-CoA ⇌ CoA + 3-Oxododecanoyl-CoA  (cytosol)
   Genes: MAHDIM_08525 or MAHDIM_10125

7. Hexanoyl-CoA:acetyl-CoA C-acyltransferase, EC 2.3.1.9, 2.3.1.16
   Acetyl-CoA + Hexanoyl-CoA ⇌ CoA + 3-Oxooctanoyl-CoA  (cytosol)
   Genes: MAHDIM_08525 or MAHDIM_10125

8. rxn03796, EC 2.3.1.9, 2.3.1.16
   CoA + Benzoyl acetyl-CoA ⇌ H+ + Acetyl-CoA + Benzoyl-CoA  (cytosol)
   Genes: MAHDIM_08525 or MAHDIM_10125

9. Acyl-CoA:acetyl-CoA C-acyltransferase, EC 2.3.1.9, 2.3.1.16
   Acetyl-CoA + Acyl-CoA ⇌ CoA + 3-Oxoacyl-CoA  (cytosol)
   Genes: MAHDIM_08525 or MAHDIM_10125

10. Lauroyl-CoA:acetyl-CoA C-acyltransferase, EC 2.3.1.9, 2.3.1.16
   Acetyl-CoA + Lauroyl-CoA ⇌ CoA + 3-Oxotetradecanoyl-CoA  (cytosol)
   Genes: MAHDIM_08525 or MAHDIM_10125

11. rxn07681, EC 2.3.1.9, 2.3.1.16
   Acetyl-CoA + OPC6-CoA ⇌ CoA + 3-Oxo-OPC8-CoA  (cytosol)
   Genes: MAHDIM_08525 or MAHDIM_10125

12. rxn07685, EC 2.3.1.9, 2.3.1.16
   Acetyl-CoA + OPC4-CoA ⇌ CoA + 3-Oxo-OPC6-CoA  (cytosol)
   Genes: MAHDIM_08525 or MAHDIM_10125

13. rxn07689, EC 2.3.1.9, 2.3.1.16
   Acetyl-CoA + (+)-7-Isojasmonic acid CoA ⇌ CoA + 3-Oxo-OPC4-CoA  (cytosol)
   Genes: MAHDIM_08525 or MAHDIM_10125

14. rxn07727, EC 2.3.1.9, 2.3.1.16
   Acetyl-CoA + (4Z,7Z,10Z,13Z,16Z,19Z)-Docosahexaenoyl-CoA ⇌ CoA + (6Z,9Z,12Z,15Z,18Z,21Z)-3-Oxotetracosahexa-6,9,12,15,18,21-enoyl-CoA  (cytosol)
   Genes: MAHDIM_08525 or MAHDIM_10125

15. rxn07743, EC 2.3.1.9, 2.3.1.16
   Acetyl-CoA + (4Z,7Z,10Z,13Z,16Z)-Docosapentaenoyl-CoA ⇌ CoA + (6Z,9Z,12Z,15Z,18Z)-3-Oxotetracosapenta-6,9,12,15,18-enoyl-CoA  (cytosol)
   Genes: MAHDIM_08525 or MAHDIM_10125

16. 7-methyl-3-oxo-6-octenoyl-CoA:acetyl-CoA C-acyltransferase, EC 2.3.1.9, 2.3.1.16
   CoA + 7-Methyl-3-oxo-6-octenoyl-CoA ⇌ Acetyl-CoA + 5-Methylhex-4-enoyl-CoA  (cytosol)
   Genes: MAHDIM_08525 or MAHDIM_10125

17. 3-methylcrotonyl-CoA:acetyl-CoA C-acyltransferase, EC 2.3.1.9, 2.3.1.16
   CoA + 5-Methyl-3-oxo-4-hexenoyl-CoA ⇌ H+ + Acetyl-CoA + Dimethylacryloyl-CoA  (cytosol)
   Genes: MAHDIM_08525 or MAHDIM_10125

18. L-Leucine:2-oxoglutarate aminotransferase, EC 2.6.1.42
   2-Oxoglutarate + L-Leucine ⇌ L-Glutamate + 4MOP  (cytosol)
   Genes: MAHDIM_07335

19. L-Valine:2-oxoglutarate aminotransferase, EC 2.6.1.42
   2-Oxoglutarate + L-Valine ⇌ L-Glutamate + 3-Methyl-2-oxobutanoate  (cytosol)
   Genes: MAHDIM_07335

20. L-Isoleucine:2-oxoglutarate aminotransferase, EC 2.6.1.42
   2-Oxoglutarate + L-Isoleucine ⇌ L-Glutamate + 3MOP  (cytosol)
   Genes: MAHDIM_07335

21. (S)-3-methyl-2-oxopentanoate:NAD+ 2-oxidoreductase (CoA-methylbutanoylating), EC 1.2.1.25
   NAD + CoA + 3MOP → CO2 + NADH + 2-Methylbutyryl-CoA  (cytosol)
   Genes: MAHDIM_00660 and MAHDIM_00665

22. 3-methyl-2-oxobutanoate:NAD+ oxidoreductase (CoA-mehtylpropanoylating), EC 1.2.1.25
   NAD + CoA + 3-Methyl-2-oxobutanoate → CO2 + NADH + Isobutyryl-CoA  (cytosol)
   Genes: MAHDIM_00660 and MAHDIM_00665

23. 4-methyl-2-oxopentanoate:NAD+ oxidoreductase (CoA-mehtylpropanoylating), EC 1.2.1.25
   NAD + CoA + 4MOP → CO2 + NADH + Isovaleryl-CoA  (cytosol)
   Genes: MAHDIM_00660 and MAHDIM_00665

24. acetyl-CoA C-acyltransferase, putative / 3-ketoacyl-CoA thiolase, putative, EC 2.3.1.9, 2.3.1.16
   CoA + 3alpha,7alpha-Dihydroxy-5beta-24-oxocholestanoyl-CoA → Propionyl-CoA + Chenodeoxyglycocholoyl-CoA  (cytosol)
   Genes: MAHDIM_08525 or MAHDIM_10125

25. 3-ketoacyl-CoA thiolase, EC 2.3.1.9, 2.3.1.16
   CoA + 3-Oxostearoyl-CoA → H+ + Acetyl-CoA + Palmitoyl-CoA  (cytosol)
   Genes: MAHDIM_08525 or MAHDIM_10125

Subsystem: L-isoleucine degradation I